Sulfur metabolism in Salmonella enterica subsp enterica serovar Enteritidis str 607308 9
Subsystem of AGORA2 Salmonella enterica subsp enterica serovar Enteritidis str 607308 9, a genome-scale metabolic model of Salmonella enterica subsp enterica serovar Enteritidis str 607308 9, version 2.01. It holds 6 reactions and 8 genes.

reaction | equation | compartment | EC | gene rule | PMID
Adenosine phosphosulfate reductase (Menaquinol) | Menaquinol 8 + Phosphoadenosine phosphosulfate → 2 H+ + Menaquinone 8 + adenosine 3,5-bismonophosphate(4-) + Sulfite | cytosol | 1.8.4.8 | 891412.3.2340_12.peg | -
sulfite reductase (NADPH2) | 5 H+ + 3 NADPH + Sulfite → 3 H2O + Hydrogen sulfide + 3 NADP+ | cytosol | 1.8.1.2 | 891412.3.2341_14.peg or 891412.3.2342_15.peg | -
Thiosulfate Sulfurtransferase | hydrogen cyanide + thiosulfate(2-) ⇌ H+ + Sulfite + thiocyanate | cytosol | 2.8.1.1 | SEEE3089_RS28650 | -
Sulfate adenyltransferase | ATP + GTP + H2O + sulfate → 5-adenylyl sulfate(2-) + GDP + phosphate + Diphosphate | cytosol | 2.7.7.4 | SEEE3089_RS35055 and SEEE3089_RS35050 | -
AMP,sulfite:thioredoxin-disulfide oxidoreductase(adenosine-5-phosphosulfate-forming) | H2O + Phosphoadenosine phosphosulfate + Reduced thioredoxin → AMP + 2 H+ + phosphate + Sulfite + Oxidized thioredoxin | cytosol | 1.8.4.10 | unknown gene and SEEE3089_RS35110 | -
Thioredoxin reductase (EC 1.8.1.9) | H+ + NADPH + Oxidized thioredoxin ⇌ NADP+ + Reduced thioredoxin | cytosol | 1.8.1.9 | SEEE3089_RS40920 | -

Genes: 891412.3.2340_12.peg, SEEE3089_RS35110, SEEE3089_RS35055, SEEE3089_RS35050, 891412.3.2341_14.peg, 891412.3.2342_15.peg, SEEE3089_RS28650, SEEE3089_RS40920